Pathway: Protein export - Pasteurella multocida subsp. multocida 3480
KEGG pathway pul03060
Organism: Pasteurella multocida subsp. multocida 3480 (Prokaryotes > Bacteria > other Gammaproteobacteria > Pasteurella)
The steps and any description are KEGG's general ones. This genome's genes are matched to them by orthology.
Class: Genetic Information Processing > Folding, sorting and degradation

## Genes
* NT08PM_1708: preprotein translocase, SecY subunit [K03076]
* NT08PM_2099: SecE [K03073]
* NT08PM_1123: protein-export membrane protein SecG [K03075]
* NT08PM_1100: protein-export membrane protein SecD [K03072]
* NT08PM_1101: protein-export membrane protein SecF [K03074]
* NT08PM_1099: preprotein translocase, YajC subunit [K03210]
* NT08PM_2301: inner membrane protein OxaA [K03217]
* NT08PM_2248: preprotein translocase, SecA subunit [K03070; EC 7.4.2.8]
* NT08PM_1746: protein-export chaperone SecB [K03071]
* NT08PM_2284: signal recognition particle protein [K03106; EC 3.6.5.4]
* NT08PM_1846: FtsY [K03110]
* NT08PM_2026: twin-arginine translocation protein, putative [K03116]
* NT08PM_2027: Sec-independent protein translocase protein TatB [K03117]
* NT08PM_2028: twin arginine-targeting protein translocase TatC [K03118]
* NT08PM_1279: signal peptidase I [K03100; EC 3.4.21.89]
* NT08PM_1998: signal peptidase II [K03101; EC 3.4.23.36]
